One subsystem of Skeletal Muscle ['T1(81365)'] (ACabbia/tissueModels-distance), a genome-scale metabolic model of an organism or community that the file does not name: 6 reactions and 12 genes.
The model file names no subsystems; reactions are grouped by the subsystem or pathway that their identifiers have in BiGG, VMH, KEGG or MetaCyc, so a group may be only a fragment of its pathway.

1. glutamine-fructose-6-phosphate transaminase, EC 2.6.1.16
   D-fructose 6-phosphate(2-) + L-glutamine => D-glucosamine 6-phosphate + L-glutamate(1-)  (cytoplasm)
   Genes: HGNC:4241 or HGNC:4242

2. mannose-1-phosphate guanylyltransferase (GDP), EC 2.7.7.22
   GDP(3-) + H+ + D-mannose 1-phosphate => GDP-alpha-D-mannose(2-) + phosphate  (cytoplasm)
   Genes: HGNC:22923 or HGNC:22932

3. GDP-D-mannose dehydratase, EC 4.2.1.47
   GDP-alpha-D-mannose(2-) => GDP-4-dehydro-6-deoxy-alpha-D-mannose(2-) + H2O  (cytoplasm)
   Genes: HGNC:4369

4. myo-inositol 1-phosphatase, EC 3.1.3.25
   H2O + 1D-myo-inositol 1-phosphate(2-) => myo-inositol + phosphate  (cytoplasm)
   Genes: HGNC:6050 or HGNC:6051 or HGNC:7449 or HGNC:7450

5. UDP-N-acetylglucosamine diphosphorylase, EC 2.7.7.23
   2-acetamido-2-deoxy-D-glucopyranose 1-phosphate + H+ + UTP(4-) => diphosphate(3-) + UDP-N-acetyl-alpha-D-glucosamine(2-)  (cytoplasm)
   Genes: HGNC:12457 or HGNC:28082

6. UDPglucose 6-dehydrogenase, EC 1.1.1.22
   H2O + 2 NAD(1-) + UDP-D-glucose(2-) => 3 H+ + 2 NADH(2-) + UDP-alpha-D-glucuronate(3-)  (cytoplasm)
   Genes: HGNC:12525

Subsystem: Cell Envelope Biosynthesis